# Cardiolipin Biosynthesis CL(a-15:0/i-16:0/i-16:0/a-17:0) (SMP0441502)

Organism: Homo sapiens
Category: Metabolite Pathway / Metabolic

## Summary
Cardiolipin (CL) is an important component of the inner mitochondrial membrane where it constitutes about 20% of the total lipid composition. It is essential for the optimal function of numerous enzymes that are involved in mitochondrial energy metabolism (Wikipedia). Cardiolipin biosynthesis occurs mainly in the mitochondria, but there also exists an alternative synthesis route for CDP-diacylglycerol that takes place in the endoplasmic reticulum. This second route may supplement this pathway. All membrane-localized enzymes are coloured dark green in the image. First, dihydroxyacetone phosphate (or glycerone phosphate) from glycolysis is used by the cytosolic enzyme glycerol-3-phosphate dehydrogenase [NAD(+)] to synthesize sn-glycerol 3-phosphate. Second, the mitochondrial outer membrane enzyme glycerol-3-phosphate acyltransferase esterifies an acyl-group to the sn-1 position of sn-glycerol 3-phosphate to form 1-acyl-sn-glycerol 3-phosphate (lysophosphatidic acid or LPA). Third, the enzyme 1-acyl-sn-glycerol-3-phosphate acyltransferase converts LPA into phosphatidic acid (PA or 1,2-diacyl-sn-glycerol 3-phosphate) by esterifying an acyl-group to the sn-2 position of the glycerol backbone. PA is then transferred to the inner mitochondrial membrane to continue cardiolipin synthesis. Fourth, magnesium-dependent phosphatidate cytidylyltransferase catalyzes the conversion of PA into CDP-diacylglycerol. Fifth, CDP-diacylglycerol--glycerol-3-phosphate 3-phosphatidyltransferase synthesizes phosphatidylglycerophosphate (PGP). Sixth, phosphatidylglycerophosphatase and protein-tyrosine phosphatase dephosphorylates PGP to form phosphatidylglycerol (PG). Last, cardiolipin synthase catalyzes the synthesis of cardiolipin by transferring a phosphatidyl group from a second CDP-diacylglycerol to PG. It requires a divalent metal cation cofactor.

## References
PMID 16678169, PMID 21173190, PMID 22409430, PMID 16460752, PMID 24549054, PMID 7772607, PMID 14702039, PMID 17974005